One subsystem of EMBL GEMs Gardnerella vaginalis ATCC 14019, a genome-scale metabolic model of Gardnerella vaginalis ATCC 14019: 3 reactions and 3 genes.
The model file names no subsystems; reactions are grouped by the subsystem or pathway that their identifiers have in BiGG, VMH, KEGG or MetaCyc, so a group may be only a fragment of its pathway.

1. Adenylate kinase (Inorganic triphosphate), EC 2.7.4.3
   AMP + Inorganic triphosphate <-> ADP + Diphosphate  (cytosol)
   Genes: YP_003986367.1

2. CTP synthase  NH3, EC 6.3.4.2
   ATP + Ammonium + UTP -> ADP + CTP + 2 H+ + Phosphate  (cytosol)
   Genes: YP_003986189.1

3. 5-Methylcytosine aminohydrolase, EC 3.5.4.1
   H+ + H2O + 5-Methylcytosine <-> Ammonium + Thymine  (cytosol)
   Genes: YP_003985305.1

Genes: YP_003986367.1, YP_003986189.1, YP_003985305.1

Subsystem: Nucleotide Metabolism